Pathway: Carbon metabolism - Streptomyces sp. fd1-xmd
KEGG pathway stfd01200
Organism: Streptomyces sp. fd1-xmd (Prokaryotes > Bacteria > Actinomycetota > Streptomyces)
Projected from a reference pathway through KEGG orthologs, so not all of it need apply to this organism.
Only part of this genome's gene assignments is listed here.
Class: Pathway map

[Reactions]
- Fumarate <=> (S)-Malate. (S)-Malate <=> Fumarate + H2O (R01082, EC 4.2.1.2). Catalysed by fumarate hydratase, class II: aspA (B1K54_23400).
- Phosphoenolpyruvate => Oxaloacetate. Orthophosphate + Oxaloacetate <=> H2O + Phosphoenolpyruvate + CO2 (R00345, EC 4.1.1.31). Catalysed by phosphoenolpyruvate carboxylase: B1K54_15250.
- D-Fructose 6-phosphate => D-Fructose 1,6-bisphosphate. ATP + D-Fructose 6-phosphate <=> ADP + D-Fructose 1,6-bisphosphate (R00756, EC 2.7.1.11). Catalysed by ATP-dependent phosphofructokinase / diphosphate-dependent phosphofructokinase: B1K54_06435.
- 2-Oxoglutarate => Succinyl-CoA. 2-Oxoglutarate + CoA + NAD+ <=> Succinyl-CoA + CO2 + NADH + H+ (R08549, EC 1.2.1.105). Catalysed by multifunctional 2-oxoglutarate metabolism enzyme: kgd (B1K54_24515).

[Modules complete in this genome]
- Citrate cycle, second carbon oxidation, 2-oxoglutarate => oxaloacetate (M00011)
